A KEGG organism pathway
Organism: Rhodococcus sp. RDE2 (Prokaryotes > Bacteria > Actinomycetota > Rhodococcus)
Genes are placed on KEGG's reference pathway by orthology. The organism may not use every step.
Only part of this genome's gene assignments is listed here.

## Reactions
* 2-Oxo-3-hydroxy-4-phosphobutanoate <=> O-Phospho-4-hydroxy-L-threonine. O-Phospho-4-hydroxy-L-threonine + 2-Oxoglutarate <=> 2-Oxo-3-hydroxy-4-phosphobutanoate + L-Glutamate (R05085, EC 2.6.1.52). Catalysed by phosphoserine aminotransferase: serC (RDE2_09240).
* Pyridoxine phosphate => Pyridoxal phosphate. Pyridoxine phosphate + Oxygen <=> Hydrogen peroxide + Pyridoxal phosphate (R00278, EC 1.4.3.5). Catalysed by pyridoxamine 5'-phosphate oxidase: pdxH_1 (RDE2_09260), pdxH_2 (RDE2_11190).
* D-Ribose 5-phosphate + D-Glyceraldehyde 3-phosphate + L-Glutamine => Pyridoxal phosphate. D-Ribose 5-phosphate + D-Glyceraldehyde 3-phosphate + L-Glutamine <=> Pyridoxal phosphate + L-Glutamate + 3 H2O + Orthophosphate (R10089, EC 4.3.3.6). Catalysed by pyridoxal 5'-phosphate synthase pdxS subunit: pdxS (RDE2_21210); pyridoxal 5'-phosphate synthase pdxT subunit: pdxT (RDE2_21250).
* O-Phospho-4-hydroxy-L-threonine => 4-Hydroxy-L-threonine. O-Phospho-4-hydroxy-L-threonine + H2O <=> 4-Hydroxy-L-threonine + Orthophosphate (R05086, EC 4.2.3.1). Catalysed by threonine synthase: thrC (RDE2_17080).
* Pyridoxal => Pyridoxal phosphate. ATP + Pyridoxal <=> ADP + Pyridoxal phosphate (R00174, EC 2.7.1.35). Catalysed by pyridoxine kinase: RDE2_18570.
* 3-Hydroxy-2-methylpyridine-5-carboxylate => 2-(Acetamidomethylene)succinate. 3-Hydroxy-2-methylpyridine-5-carboxylate + Oxygen + NADH + H+ <=> 2-(Acetamidomethylene)succinate + NAD+ (R03385, EC 1.14.13.242). Catalysed by 2-methyl-3-hydroxypyridine 5-carboxylic acid dioxygenase: RDE2_45540.
* 3-Hydroxy-2-methylpyridine-5-carboxylate => 2-(Acetamidomethylene)succinate. 3-Hydroxy-2-methylpyridine-5-carboxylate + Oxygen + NADPH + H+ <=> 2-(Acetamidomethylene)succinate + NADP+ (R03386, EC 1.14.13.242). Catalysed by 2-methyl-3-hydroxypyridine 5-carboxylic acid dioxygenase: RDE2_45540.
* Pyridoxine <=> Pyridoxal. Pyridoxine + Oxygen <=> Pyridoxal + Hydrogen peroxide (R01711, EC 1.4.3.5). Catalysed by pyridoxamine 5'-phosphate oxidase: pdxH_1, pdxH_2.
* Pyridoxine => Pyridoxine phosphate. ATP + Pyridoxine <=> ADP + Pyridoxine phosphate (R01909, EC 2.7.1.35). Catalysed by pyridoxine kinase: RDE2_18570.
* Pyridoxamine phosphate => Pyridoxal phosphate. Pyridoxamine phosphate + H2O + Oxygen <=> Pyridoxal phosphate + Ammonia + Hydrogen peroxide (R00277, EC 1.4.3.5). Catalysed by pyridoxamine 5'-phosphate oxidase: pdxH_1, pdxH_2.
* Pyridoxamine <=> Pyridoxal. Pyridoxamine + H2O + Oxygen <=> Pyridoxal + Ammonia + Hydrogen peroxide (R01710, EC 1.4.3.5). Catalysed by pyridoxamine 5'-phosphate oxidase: pdxH_1, pdxH_2.
* Pyridoxamine => Pyridoxamine phosphate. ATP + Pyridoxamine <=> ADP + Pyridoxamine phosphate (R02493, EC 2.7.1.35). Catalysed by pyridoxine kinase: RDE2_18570.

Name of this pathway: Vitamin B6 metabolism - Rhodococcus sp. RDE2
KEGG pathway rhrd00750
Class: Metabolism > Metabolism of cofactors and vitamins

## Modules complete in this genome
* Pyridoxal phosphate biosynthesis, R5P + glyceraldehyde-3P + glutamine => pyridoxal-P (M00916)
